Transport in Saccharomyces cerevisiae S288C (part 33 of 40)
Subsystem of modelSCE_BGL (edkerk/pcSecYeastSpecies), a genome-scale metabolic model of Saccharomyces cerevisiae S288C. It holds 9744 reactions and 290 genes.
The model file names no subsystems; reactions are grouped by the subsystem or pathway that their identifiers have in BiGG, VMH, KEGG or MetaCyc, so a group may be only a fragment of its pathway.

7910. YPL274W M8 GNG G4 mature LDSV Arf1p Sec3p Sec5p Sec6p Sec8p Sec10p Sec15p Exo70p Exo84p Sec4p Chc1p Clc1p
   H2O [cytoplasm] + GTP [cytoplasm] + YPL274W_M8_GNG_G4_mature [Golgi] -> H+ [cytoplasm] + phosphate [cytoplasm] + GDP [cytoplasm] + YPL274W_folding [cell envelope]

7911. r_1255_complex_formation
   YPL274W_folding [cell envelope] -> r_1255_complex [cytoplasm]

7912. r_1260_6_fwd_complex_formation
   YPL274W_folding [cell envelope] -> r_1260_6_fwd_complex [cytoplasm]

7913. r_1260_6_rvs_complex_formation
   YPL274W_folding [cell envelope] -> r_1260_6_rvs_complex [cytoplasm]

7914. Importing YPR001W into m
   YPR001W_peptide [cytoplasm] -> YPR001W_peptide [mitochondrion]

7915. export YPR001W subunit from m
   YPR001W_subunit [mitochondrion] -> YPR001W_subunit [cytoplasm]

7916. YPR003C_Post_translation_PSTA_sec_BIP_NEFS_complex
   19 H2O [cytoplasm] + 19 ATP [cytoplasm] + YPR003C_translocate_3 [cytoplasm] -> 19 H+ [cytoplasm] + 19 phosphate [cytoplasm] + 19 ADP [cytoplasm] + YPR003C [endoplasmic reticulum]

7917. YPR003C_ERADM_sec_Sbh1p_Sss1p_Ssh1p_Cdc48p_Ubx2p_Ufd1p_Npl4p_complex
   8 Ubiquitin_for_Transfer [cytoplasm] + YPR003C_misf_G5 [endoplasmic reticulum] -> 8 Ubiquitin [cytoplasm] + YPR003C_misf_G6 [cytoplasm]

7918. YPR003C_COPII_common_ERGLA_Sec12p_Sar1p_Sec23p_Sec24p_Erv29p COPII formation
   YPR003C_COP_coated [endoplasmic reticulum] -> YPR003C_COP_coated [cytoplasm]

7919. YPR003C_COPII_common_ERGLA_Ypt1p_Uso1p_bug1p_Bet3p_Bet5p_Trs20p_Trs23p_Trs31p_Trs33p COPII fusion
   H2O [cytoplasm] + GTP [cytoplasm] + YPR003C_COP_coated [cytoplasm] -> H+ [cytoplasm] + phosphate [cytoplasm] + GDP [cytoplasm] + YPR003C [Golgi]

7920. YPR003C mature GLER COPI formation Arf1p Gea1p Gea2p Rer1p Erd2p Cop1p Sec26p Sec27p Sec21p Ret2p Sec28p Ret3p
   2 H2O [cytoplasm] + 2 GTP [cytoplasm] + YPR003C_mature [Golgi] -> 2 H+ [cytoplasm] + 2 phosphate [cytoplasm] + 2 GDP [cytoplasm] + YPR003C_mature_COPI_G1 [cytoplasm]

7921. YPR003C mature GLER COPI uncoating and fission Rer1p Ret2p Cop1p Sec27p Sec21p Bet1p
   YPR003C_mature_COPI_G1 [cytoplasm] -> YPR003C_mature [endoplasmic reticulum]

7922. YPR003C_mature_GLER3_final demand
   YPR003C_mature [endoplasmic reticulum] -> YPR003C_folding [endoplasmic reticulum membrane]

7923. r_4329_fwd_complex_formation
   YPR003C_folding [endoplasmic reticulum membrane] -> r_4329_fwd_complex [cytoplasm]

7924. r_4329_rvs_complex_formation
   YPR003C_folding [endoplasmic reticulum membrane] -> r_4329_rvs_complex [cytoplasm]

7925. Importing YPR006C into m
   YPR006C_peptide [cytoplasm] -> YPR006C_peptide [mitochondrion]

7926. export YPR006C subunit from m
   YPR006C_subunit [mitochondrion] -> YPR006C_subunit [cytoplasm]

7927. Importing YPR011C into m
   YPR011C_peptide [cytoplasm] -> YPR011C_peptide [mitochondrion]

7928. export YPR011C subunit from m
   YPR011C_subunit [mitochondrion] -> YPR011C_subunit [cytoplasm]

7929. Importing YPR020W into m
   YPR020W_peptide [cytoplasm] -> YPR020W_peptide [mitochondrion]

7930. export YPR020W subunit from m
   YPR020W_subunit [mitochondrion] -> YPR020W_subunit [cytoplasm]

7931. Importing YPR021C into m
   YPR021C_peptide [cytoplasm] -> YPR021C_peptide [mitochondrion]

7932. export YPR021C subunit from m
   YPR021C_subunit [mitochondrion] -> YPR021C_subunit [cytoplasm]

7933. YPR026W Signal peptidase
   H2O [cytoplasm] + YPR026W_translocate_3 [cytoplasm] -> YPR026W [endoplasmic reticulum] + YPR026W_sp [endoplasmic reticulum]

7934. YPR026W_export sp to cytosol
   YPR026W_sp [endoplasmic reticulum] -> YPR026W_sp [cytoplasm]

7935. YPR026W_M9_Survaliancecplx formation of misfoled protein_Yos9p_Hrd1p_Hrd3p
   8 Ubiquitin_for_Transfer [cytoplasm] + YPR026W_M9_misf_G5 [endoplasmic reticulum] -> 8 Ubiquitin [cytoplasm] + YPR026W_M9_misf_G6 [cytoplasm]

7936. YPR026W M9 ERAD sec Dsk2p Rad23p Png1p Uba1p complex
   YPR026W_M9_misf_G6 [cytoplasm] -> 56 N-acetyl-alpha-D-glucosamine 1-phosphate [cytoplasm] + 196 D-mannose [endoplasmic reticulum] + YPR026W_misfolding [cytoplasm]

7937. YPR026W_M8_COPII_common_ERGLA_Sec12p_Sar1p_Sec23p_Sec24p_Erv29p COPII formation
   YPR026W_M8_COP_coated [endoplasmic reticulum] -> YPR026W_M8_COP_coated [cytoplasm]

7938. YPR026W_M8_COPII_common_ERGLA_Ypt1p_Uso1p_bug1p_Bet3p_Bet5p_Trs20p_Trs23p_Trs31p_Trs33p COPII fusion
   H2O [cytoplasm] + GTP [cytoplasm] + YPR026W_M8_COP_coated [cytoplasm] -> H+ [cytoplasm] + phosphate [cytoplasm] + GDP [cytoplasm] + YPR026W_M8 [Golgi]

7939. YPR026W M8 GNG G4 mature LDSV Arf1p Sec3p Sec5p Sec6p Sec8p Sec10p Sec15p Exo70p Exo84p Sec4p Chc1p Clc1p
   H2O [cytoplasm] + GTP [cytoplasm] + YPR026W_M8_GNG_G4_mature [Golgi] -> H+ [cytoplasm] + phosphate [cytoplasm] + GDP [cytoplasm] + YPR026W_folding [cell envelope]

7940. r_0193_1_complex_formation
   YPR026W_folding [cell envelope] -> r_0193_1_complex [cytoplasm]

7941. YPR036W_Post_translation_PSTA_sec_BIP_NEFS_complex
   12 H2O [cytoplasm] + 12 ATP [cytoplasm] + YPR036W_translocate_3 [cytoplasm] -> 12 H+ [cytoplasm] + 12 phosphate [cytoplasm] + 12 ADP [cytoplasm] + YPR036W [endoplasmic reticulum]

7942. YPR036W_Survaliancecplx formation of misfoled protein_Yos9p_Hrd1p_Hrd3p
   8 Ubiquitin_for_Transfer [cytoplasm] + YPR036W_misf_G5 [endoplasmic reticulum] -> 8 Ubiquitin [cytoplasm] + YPR036W_misf_G6 [cytoplasm]

7943. YPR036W_COPII_common_ERGLA_Sec12p_Sar1p_Sec23p_Sec24p_Erv29p COPII formation
   YPR036W_COP_coated [endoplasmic reticulum] -> YPR036W_COP_coated [cytoplasm]

7944. YPR036W_COPII_common_ERGLA_Ypt1p_Uso1p_bug1p_Bet3p_Bet5p_Trs20p_Trs23p_Trs31p_Trs33p COPII fusion
   H2O [cytoplasm] + GTP [cytoplasm] + YPR036W_COP_coated [cytoplasm] -> H+ [cytoplasm] + phosphate [cytoplasm] + GDP [cytoplasm] + YPR036W [Golgi]

7945. YPR036W_mature_Direct vacuol transit pathway_Apl6p_Aps3p_Apm3p_Apl5p_Vam3p_Clc1p_Chc1p_Arf1p_Swa2p_Vps1p
   4 H2O [cytoplasm] + 4 GTP [cytoplasm] + YPR036W_mature [Golgi] -> 4 H+ [cytoplasm] + 4 phosphate [cytoplasm] + 4 GDP [cytoplasm] + YPR036W_folding [vacuolar membrane]

7946. Importing YPR047W into m
   YPR047W_peptide [cytoplasm] -> YPR047W_peptide [mitochondrion]

7947. export YPR047W subunit from m
   YPR047W_subunit [mitochondrion] -> YPR047W_subunit [cytoplasm]

7948. Importing YPR058W into m
   YPR058W_peptide [cytoplasm] -> YPR058W_peptide [mitochondrion]

7949. export YPR058W subunit from m
   YPR058W_subunit [mitochondrion] -> YPR058W_subunit [cytoplasm]

7950. Importing YPR060C into n
   YPR060C_peptide [cytoplasm] -> YPR060C_peptide [nucleus]

7951. export YPR060C subunit from n
   YPR060C_subunit [nucleus] -> YPR060C_subunit [cytoplasm]

7952. Importing YPR062W into n
   YPR062W_peptide [cytoplasm] -> YPR062W_peptide [nucleus]

7953. export YPR062W subunit from n
   YPR062W_subunit [nucleus] -> YPR062W_subunit [cytoplasm]

7954. Importing YPR069C into n
   YPR069C_peptide [cytoplasm] -> YPR069C_peptide [nucleus]

7955. export YPR069C subunit from n
   YPR069C_subunit [nucleus] -> YPR069C_subunit [cytoplasm]

7956. Importing YPR113W into m
   YPR113W_peptide [cytoplasm] -> YPR113W_peptide [mitochondrion]

7957. export YPR113W subunit from m
   YPR113W_subunit [mitochondrion] -> YPR113W_subunit [cytoplasm]

7958. YPR121W Signal peptidase
   H2O [cytoplasm] + YPR121W_translocate_3 [cytoplasm] -> YPR121W [endoplasmic reticulum] + YPR121W_sp [endoplasmic reticulum]

7959. YPR121W_export sp to cytosol
   YPR121W_sp [endoplasmic reticulum] -> YPR121W_sp [cytoplasm]

7960. YPR121W_Survaliancecplx formation of misfoled protein_Yos9p_Hrd1p_Hrd3p
   8 Ubiquitin_for_Transfer [cytoplasm] + YPR121W_misf_G5 [endoplasmic reticulum] -> 8 Ubiquitin [cytoplasm] + YPR121W_misf_G6 [cytoplasm]

7961. YPR121W_COPII_common_ERGLA_Sec12p_Sar1p_Sec23p_Sec24p_Erv29p COPII formation
   YPR121W_COP_coated [endoplasmic reticulum] -> YPR121W_COP_coated [cytoplasm]

7962. YPR121W_COPII_common_ERGLA_Ypt1p_Uso1p_bug1p_Bet3p_Bet5p_Trs20p_Trs23p_Trs31p_Trs33p COPII fusion
   H2O [cytoplasm] + GTP [cytoplasm] + YPR121W_COP_coated [cytoplasm] -> H+ [cytoplasm] + phosphate [cytoplasm] + GDP [cytoplasm] + YPR121W [Golgi]

7963. YPR121W mature HDSVI Arf1p Pep12p Swa2p Chc1p Clc1p Apl4p Apl2p Apm1p Aps1p
   H2O [cytoplasm] + GTP [cytoplasm] + YPR121W_mature [Golgi] -> H+ [cytoplasm] + phosphate [cytoplasm] + GDP [cytoplasm] + YPR121W_mature [cell envelope]

7964. YPR121W mature HDSVII Vps1p Chc1p Clc1p
   H2O [cytoplasm] + GTP [cytoplasm] + YPR121W_mature [cell envelope] -> H+ [cytoplasm] + phosphate [cytoplasm] + GDP [cytoplasm] + YPR121W_folding [extracellular]

7965. r_0561_3_complex_formation
   YPR121W_folding [extracellular] -> r_0561_3_complex [cytoplasm]

7966. r_0903_3_complex_formation
   YPR121W_folding [extracellular] -> r_0903_3_complex [cytoplasm]

7967. YPR138C Signal peptidase
   H2O [cytoplasm] + YPR138C_translocate_3 [cytoplasm] -> YPR138C [endoplasmic reticulum] + YPR138C_sp [endoplasmic reticulum]

7968. YPR138C_export sp to cytosol
   YPR138C_sp [endoplasmic reticulum] -> YPR138C_sp [cytoplasm]

7969. YPR138C_Survaliancecplx formation of misfoled protein_Yos9p_Hrd1p_Hrd3p
   8 Ubiquitin_for_Transfer [cytoplasm] + YPR138C_misf_G5 [endoplasmic reticulum] -> 8 Ubiquitin [cytoplasm] + YPR138C_misf_G6 [cytoplasm]

7970. YPR138C_COPII_common_ERGLA_Sec12p_Sar1p_Sec23p_Sec24p_Erv29p COPII formation
   YPR138C_COP_coated [endoplasmic reticulum] -> YPR138C_COP_coated [cytoplasm]

7971. YPR138C_COPII_common_ERGLA_Ypt1p_Uso1p_bug1p_Bet3p_Bet5p_Trs20p_Trs23p_Trs31p_Trs33p COPII fusion
   H2O [cytoplasm] + GTP [cytoplasm] + YPR138C_COP_coated [cytoplasm] -> H+ [cytoplasm] + phosphate [cytoplasm] + GDP [cytoplasm] + YPR138C [Golgi]

7972. YPR138C mature LDSV Arf1p Sec3p Sec5p Sec6p Sec8p Sec10p Sec15p Exo70p Exo84p Sec4p Chc1p Clc1p
   H2O [cytoplasm] + GTP [cytoplasm] + YPR138C_mature [Golgi] -> H+ [cytoplasm] + phosphate [cytoplasm] + GDP [cytoplasm] + YPR138C_folding [cell envelope]

7973. r_1115_4_fwd_complex_formation
   YPR138C_folding [cell envelope] -> r_1115_4_fwd_complex [cytoplasm]

7974. r_1115_4_rvs_complex_formation
   YPR138C_folding [cell envelope] -> r_1115_4_rvs_complex [cytoplasm]

7975. YPR139C Signal peptidase
   H2O [cytoplasm] + YPR139C_translocate_3 [cytoplasm] -> YPR139C [endoplasmic reticulum] + YPR139C_sp [endoplasmic reticulum]

7976. YPR139C_export sp to cytosol
   YPR139C_sp [endoplasmic reticulum] -> YPR139C_sp [cytoplasm]

7977. YPR139C_M9_Survaliancecplx formation of misfoled protein_Yos9p_Hrd1p_Hrd3p
   8 Ubiquitin_for_Transfer [cytoplasm] + YPR139C_M9_misf_G5 [endoplasmic reticulum] -> 8 Ubiquitin [cytoplasm] + YPR139C_M9_misf_G6 [cytoplasm]

7978. YPR139C M9 ERAD sec Dsk2p Rad23p Png1p Uba1p complex
   YPR139C_M9_misf_G6 [cytoplasm] -> 2 N-acetyl-alpha-D-glucosamine 1-phosphate [cytoplasm] + 7 D-mannose [endoplasmic reticulum] + YPR139C_misfolding [cytoplasm]

7979. YPR139C_M8_COPII_common_ERGLA_Sec12p_Sar1p_Sec23p_Sec24p_Erv29p COPII formation
   YPR139C_M8_COP_coated [endoplasmic reticulum] -> YPR139C_M8_COP_coated [cytoplasm]

7980. YPR139C_M8_COPII_common_ERGLA_Ypt1p_Uso1p_bug1p_Bet3p_Bet5p_Trs20p_Trs23p_Trs31p_Trs33p COPII fusion
   H2O [cytoplasm] + GTP [cytoplasm] + YPR139C_M8_COP_coated [cytoplasm] -> H+ [cytoplasm] + phosphate [cytoplasm] + GDP [cytoplasm] + YPR139C_M8 [Golgi]

7981. YPR139C M8 GNG G4 mature transportFromGolgiToOthercompartment
   YPR139C_M8_GNG_G4_mature [Golgi] -> YPR139C_folding [cytoplasm]

7982. Importing YPR140W into m
   YPR140W_peptide [cytoplasm] -> YPR140W_peptide [mitochondrion]

7983. export YPR140W subunit from m
   YPR140W_subunit [mitochondrion] -> YPR140W_subunit [cytoplasm]

7984. YPR156C_Post_translation_PSTA_sec_BIP_NEFS_complex
   16 H2O [cytoplasm] + 16 ATP [cytoplasm] + YPR156C_translocate_3 [cytoplasm] -> 16 H+ [cytoplasm] + 16 phosphate [cytoplasm] + 16 ADP [cytoplasm] + YPR156C [endoplasmic reticulum]

7985. YPR156C_Survaliancecplx formation of misfoled protein_Yos9p_Hrd1p_Hrd3p
   8 Ubiquitin_for_Transfer [cytoplasm] + YPR156C_misf_G5 [endoplasmic reticulum] -> 8 Ubiquitin [cytoplasm] + YPR156C_misf_G6 [cytoplasm]

7986. YPR156C_COPII_common_ERGLA_Sec12p_Sar1p_Sec23p_Sec24p_Erv29p COPII formation
   YPR156C_COP_coated [endoplasmic reticulum] -> YPR156C_COP_coated [cytoplasm]

7987. YPR156C_COPII_common_ERGLA_Ypt1p_Uso1p_bug1p_Bet3p_Bet5p_Trs20p_Trs23p_Trs31p_Trs33p COPII fusion
   H2O [cytoplasm] + GTP [cytoplasm] + YPR156C_COP_coated [cytoplasm] -> H+ [cytoplasm] + phosphate [cytoplasm] + GDP [cytoplasm] + YPR156C [Golgi]

7988. YPR156C mature LDSV Arf1p Sec3p Sec5p Sec6p Sec8p Sec10p Sec15p Exo70p Exo84p Sec4p Chc1p Clc1p
   H2O [cytoplasm] + GTP [cytoplasm] + YPR156C_mature [Golgi] -> H+ [cytoplasm] + phosphate [cytoplasm] + GDP [cytoplasm] + YPR156C_folding [cell envelope]

7989. r_1262_4_fwd_complex_formation
   YPR156C_folding [cell envelope] -> r_1262_4_fwd_complex [cytoplasm]

7990. r_1262_4_rvs_complex_formation
   YPR156C_folding [cell envelope] -> r_1262_4_rvs_complex [cytoplasm]

7991. r_1263_4_fwd_complex_formation
   YPR156C_folding [cell envelope] -> r_1263_4_fwd_complex [cytoplasm]

7992. r_1263_4_rvs_complex_formation
   YPR156C_folding [cell envelope] -> r_1263_4_rvs_complex [cytoplasm]

7993. YPR159W Signal peptidase
   H2O [cytoplasm] + YPR159W_translocate_3 [cytoplasm] -> YPR159W [endoplasmic reticulum] + YPR159W_sp [endoplasmic reticulum]

7994. YPR159W_export sp to cytosol
   YPR159W_sp [endoplasmic reticulum] -> YPR159W_sp [cytoplasm]

7995. YPR159W_M9_Survaliancecplx formation of misfoled protein_Yos9p_Hrd1p_Hrd3p
   8 Ubiquitin_for_Transfer [cytoplasm] + YPR159W_M9_misf_G5 [endoplasmic reticulum] -> 8 Ubiquitin [cytoplasm] + YPR159W_M9_misf_G6 [cytoplasm]

7996. YPR159W M9 ERAD sec Dsk2p Rad23p Png1p Uba1p complex
   YPR159W_M9_misf_G6 [cytoplasm] -> 10 N-acetyl-alpha-D-glucosamine 1-phosphate [cytoplasm] + 35 D-mannose [endoplasmic reticulum] + YPR159W_misfolding [cytoplasm]

7997. YPR159W_M8_COPII_common_ERGLA_Sec12p_Sar1p_Sec23p_Sec24p_Erv29p COPII formation
   YPR159W_M8_COP_coated [endoplasmic reticulum] -> YPR159W_M8_COP_coated [cytoplasm]

7998. YPR159W_M8_COPII_common_ERGLA_Ypt1p_Uso1p_bug1p_Bet3p_Bet5p_Trs20p_Trs23p_Trs31p_Trs33p COPII fusion
   H2O [cytoplasm] + GTP [cytoplasm] + YPR159W_M8_COP_coated [cytoplasm] -> H+ [cytoplasm] + phosphate [cytoplasm] + GDP [cytoplasm] + YPR159W_M8 [Golgi]

7999. YPR159W M8 GNG G4 mature LDSV Arf1p Sec3p Sec5p Sec6p Sec8p Sec10p Sec15p Exo70p Exo84p Sec4p Chc1p Clc1p
   H2O [cytoplasm] + GTP [cytoplasm] + YPR159W_M8_GNG_G4_mature [Golgi] -> H+ [cytoplasm] + phosphate [cytoplasm] + GDP [cytoplasm] + YPR159W_folding [cell envelope]

8000. r_0006_2_complex_formation
   YPR159W_folding [cell envelope] -> r_0006_2_complex [cytoplasm]

8001. YPR183W_Post_translation_PSTA_sec_BIP_NEFS_complex
   7 H2O [cytoplasm] + 7 ATP [cytoplasm] + YPR183W_translocate_3 [cytoplasm] -> 7 H+ [cytoplasm] + 7 phosphate [cytoplasm] + 7 ADP [cytoplasm] + YPR183W [endoplasmic reticulum]

8002. YPR183W_ERADM_sec_Sbh1p_Sss1p_Ssh1p_Cdc48p_Ubx2p_Ufd1p_Npl4p_complex
   8 Ubiquitin_for_Transfer [cytoplasm] + YPR183W_misf_G5 [endoplasmic reticulum] -> 8 Ubiquitin [cytoplasm] + YPR183W_misf_G6 [cytoplasm]

8003. YPR183W_COPII_common_ERGLA_Sec12p_Sar1p_Sec23p_Sec24p_Erv29p COPII formation
   YPR183W_COP_coated [endoplasmic reticulum] -> YPR183W_COP_coated [cytoplasm]

8004. YPR183W_COPII_common_ERGLA_Ypt1p_Uso1p_bug1p_Bet3p_Bet5p_Trs20p_Trs23p_Trs31p_Trs33p COPII fusion
   H2O [cytoplasm] + GTP [cytoplasm] + YPR183W_COP_coated [cytoplasm] -> H+ [cytoplasm] + phosphate [cytoplasm] + GDP [cytoplasm] + YPR183W [Golgi]

8005. YPR183W mature GLER COPI formation Arf1p Gea1p Gea2p Rer1p Erd2p Cop1p Sec26p Sec27p Sec21p Ret2p Sec28p Ret3p
   2 H2O [cytoplasm] + 2 GTP [cytoplasm] + YPR183W_mature [Golgi] -> 2 H+ [cytoplasm] + 2 phosphate [cytoplasm] + 2 GDP [cytoplasm] + YPR183W_mature_COPI_G1 [cytoplasm]

8006. YPR183W mature GLER COPI uncoating and fission Rer1p Ret2p Cop1p Sec27p Sec21p Bet1p
   YPR183W_mature_COPI_G1 [cytoplasm] -> YPR183W_mature [endoplasmic reticulum]

8007. YPR183W_mature_GLER3_final demand
   YPR183W_mature [endoplasmic reticulum] -> YPR183W_folding [endoplasmic reticulum membrane]

8008. r_0361_complex_formation
   YPR183W_folding [endoplasmic reticulum membrane] -> r_0361_complex [cytoplasm]

8009. Importing YPR191W into m
   YPR191W_peptide [cytoplasm] -> YPR191W_peptide [mitochondrion]

8010. export YPR191W subunit from m
   YPR191W_subunit [mitochondrion] -> YPR191W_subunit [cytoplasm]

8011. YPR192W_Post_translation_PSTA_sec_BIP_NEFS_complex
   8 H2O [cytoplasm] + 8 ATP [cytoplasm] + YPR192W_translocate_3 [cytoplasm] -> 8 H+ [cytoplasm] + 8 phosphate [cytoplasm] + 8 ADP [cytoplasm] + YPR192W [endoplasmic reticulum]

8012. YPR192W_ERADM_sec_Sbh1p_Sss1p_Ssh1p_Cdc48p_Ubx2p_Ufd1p_Npl4p_complex
   8 Ubiquitin_for_Transfer [cytoplasm] + YPR192W_misf_G5 [endoplasmic reticulum] -> 8 Ubiquitin [cytoplasm] + YPR192W_misf_G6 [cytoplasm]

8013. YPR192W_COPII_common_ERGLA_Sec12p_Sar1p_Sec23p_Sec24p_Erv29p COPII formation
   YPR192W_COP_coated [endoplasmic reticulum] -> YPR192W_COP_coated [cytoplasm]

8014. YPR192W_COPII_common_ERGLA_Ypt1p_Uso1p_bug1p_Bet3p_Bet5p_Trs20p_Trs23p_Trs31p_Trs33p COPII fusion
   H2O [cytoplasm] + GTP [cytoplasm] + YPR192W_COP_coated [cytoplasm] -> H+ [cytoplasm] + phosphate [cytoplasm] + GDP [cytoplasm] + YPR192W [Golgi]

8015. YPR192W mature GLER COPI formation Arf1p Gea1p Gea2p Rer1p Erd2p Cop1p Sec26p Sec27p Sec21p Ret2p Sec28p Ret3p
   2 H2O [cytoplasm] + 2 GTP [cytoplasm] + YPR192W_mature [Golgi] -> 2 H+ [cytoplasm] + 2 phosphate [cytoplasm] + 2 GDP [cytoplasm] + YPR192W_mature_COPI_G1 [cytoplasm]

8016. YPR192W mature GLER COPI uncoating and fission Rer1p Ret2p Cop1p Sec27p Sec21p Bet1p
   YPR192W_mature_COPI_G1 [cytoplasm] -> YPR192W_mature [endoplasmic reticulum]

8017. YPR192W_mature_GLER3_final demand
   YPR192W_mature [endoplasmic reticulum] -> YPR192W_folding [endoplasmic reticulum membrane]

8018. r_1277_2_fwd_complex_formation
   YPR192W_folding [endoplasmic reticulum membrane] -> r_1277_2_fwd_complex [cytoplasm]

8019. r_1277_2_rvs_complex_formation
   YPR192W_folding [endoplasmic reticulum membrane] -> r_1277_2_rvs_complex [cytoplasm]

8020. r_2094_2_fwd_complex_formation
   YPR192W_folding [endoplasmic reticulum membrane] -> r_2094_2_fwd_complex [cytoplasm]

8021. r_2094_2_rvs_complex_formation
   YPR192W_folding [endoplasmic reticulum membrane] -> r_2094_2_rvs_complex [cytoplasm]

8022. r_3526_2_fwd_complex_formation
   YPR192W_folding [endoplasmic reticulum membrane] -> r_3526_2_fwd_complex [cytoplasm]

8023. r_3526_2_rvs_complex_formation
   YPR192W_folding [endoplasmic reticulum membrane] -> r_3526_2_rvs_complex [cytoplasm]

8024. r_3604_3_fwd_complex_formation
   YPR192W_folding [endoplasmic reticulum membrane] -> r_3604_3_fwd_complex [cytoplasm]

8025. r_3604_3_rvs_complex_formation
   YPR192W_folding [endoplasmic reticulum membrane] -> r_3604_3_rvs_complex [cytoplasm]

8026. sec_SRPC_complex_formation
   YDL092W_folding [nucleus] + YKL122C_folding [nucleus] + YPR088C_folding [cytoplasm] + YML105C_folding [cytoplasm] + YPL243W_folding [nucleus] + YPL210C_folding [endoplasmic reticulum] -> sec_SRPC_complex [endoplasmic reticulum membrane]

8027. sec_Dsk2p_Rad23p_Png1p_Uba1p_complex_formation
   4 YMR276W_folding [nucleus] + YEL037C_folding [cytoplasm] + YPL096W_folding [cytoplasm] + 2 YKL210W_folding [cytoplasm] -> sec_Dsk2p_Rad23p_Png1p_Uba1p_complex [cytoplasm]

8028. sec_Dsk2p_Rad23p_Uba1p_complex_formation
   4 YMR276W_folding [nucleus] + YEL037C_folding [cytoplasm] + 2 YKL210W_folding [cytoplasm] -> sec_Dsk2p_Rad23p_Uba1p_complex [cytoplasm]

8029. YAL007C Signal peptidase
   H2O [cytoplasm] + YAL007C_translocate_3 [cytoplasm] -> YAL007C [endoplasmic reticulum] + YAL007C_sp [endoplasmic reticulum]

8030. YAL007C_export sp to cytosol
   YAL007C_sp [endoplasmic reticulum] -> YAL007C_sp [cytoplasm]

8031. YAL007C_ERADM_sec_Sbh1p_Sss1p_Ssh1p_Cdc48p_Ubx2p_Ufd1p_Npl4p_complex
   8 Ubiquitin_for_Transfer [cytoplasm] + YAL007C_misf_G5 [endoplasmic reticulum] -> 8 Ubiquitin [cytoplasm] + YAL007C_misf_G6 [cytoplasm]

8032. YAL007C_COPII_common_ERGLA_Sec12p_Sar1p_Sec23p_Sec24p_Erv29p COPII formation
   YAL007C_COP_coated [endoplasmic reticulum] -> YAL007C_COP_coated [cytoplasm]

8033. YAL007C_COPII_common_ERGLA_Ypt1p_Uso1p_bug1p_Bet3p_Bet5p_Trs20p_Trs23p_Trs31p_Trs33p COPII fusion
   H2O [cytoplasm] + GTP [cytoplasm] + YAL007C_COP_coated [cytoplasm] -> H+ [cytoplasm] + phosphate [cytoplasm] + GDP [cytoplasm] + YAL007C [Golgi]

8034. YAL007C mature GLER COPI formation Arf1p Gea1p Gea2p Rer1p Erd2p Cop1p Sec26p Sec27p Sec21p Ret2p Sec28p Ret3p
   2 H2O [cytoplasm] + 2 GTP [cytoplasm] + YAL007C_mature [Golgi] -> 2 H+ [cytoplasm] + 2 phosphate [cytoplasm] + 2 GDP [cytoplasm] + YAL007C_mature_COPI_G1 [cytoplasm]

8035. YAL007C mature GLER COPI uncoating and fission Rer1p Ret2p Cop1p Sec27p Sec21p Bet1p
   YAL007C_mature_COPI_G1 [cytoplasm] -> YAL007C_mature [endoplasmic reticulum]

8036. YAL007C_mature_GLER3_final demand
   YAL007C_mature [endoplasmic reticulum] -> YAL007C_folding [endoplasmic reticulum membrane]

8037. YAR002C_A Signal peptidase
   H2O [cytoplasm] + YAR002C_A_translocate_3 [cytoplasm] -> YAR002C_A [endoplasmic reticulum] + YAR002C_A_sp [endoplasmic reticulum]

8038. YAR002C_A_export sp to cytosol
   YAR002C_A_sp [endoplasmic reticulum] -> YAR002C_A_sp [cytoplasm]

8039. YAR002C_A_ERADM_sec_Sbh1p_Sss1p_Ssh1p_Cdc48p_Ubx2p_Ufd1p_Npl4p_complex
   8 Ubiquitin_for_Transfer [cytoplasm] + YAR002C_A_misf_G5 [endoplasmic reticulum] -> 8 Ubiquitin [cytoplasm] + YAR002C_A_misf_G6 [cytoplasm]

8040. YAR002C_A_COPII_common_ERGLA_Sec12p_Sar1p_Sec23p_Sec24p_Erv29p COPII formation
   YAR002C_A_COP_coated [endoplasmic reticulum] -> YAR002C_A_COP_coated [cytoplasm]

8041. YAR002C_A_COPII_common_ERGLA_Ypt1p_Uso1p_bug1p_Bet3p_Bet5p_Trs20p_Trs23p_Trs31p_Trs33p COPII fusion
   H2O [cytoplasm] + GTP [cytoplasm] + YAR002C_A_COP_coated [cytoplasm] -> H+ [cytoplasm] + phosphate [cytoplasm] + GDP [cytoplasm] + YAR002C_A [Golgi]

8042. YAR002C A mature GLER COPI formation Arf1p Gea1p Gea2p Rer1p Erd2p Cop1p Sec26p Sec27p Sec21p Ret2p Sec28p Ret3p
   2 H2O [cytoplasm] + 2 GTP [cytoplasm] + YAR002C_A_mature [Golgi] -> 2 H+ [cytoplasm] + 2 phosphate [cytoplasm] + 2 GDP [cytoplasm] + YAR002C_A_mature_COPI_G1 [cytoplasm]

8043. YAR002C A mature GLER COPI uncoating and fission Rer1p Ret2p Cop1p Sec27p Sec21p Bet1p
   YAR002C_A_mature_COPI_G1 [cytoplasm] -> YAR002C_A_mature [endoplasmic reticulum]

8044. YAR002C_A_mature_GLER3_final demand
   YAR002C_A_mature [endoplasmic reticulum] -> YAR002C_A_folding [endoplasmic reticulum membrane]

8045. YBL040C_Post_translation_PSTA_sec_BIP_NEFS_complex
   6 H2O [cytoplasm] + 6 ATP [cytoplasm] + YBL040C_translocate_3 [cytoplasm] -> 6 H+ [cytoplasm] + 6 phosphate [cytoplasm] + 6 ADP [cytoplasm] + YBL040C [endoplasmic reticulum]

8046. YBL040C_ERADM_sec_Sbh1p_Sss1p_Ssh1p_Cdc48p_Ubx2p_Ufd1p_Npl4p_complex
   8 Ubiquitin_for_Transfer [cytoplasm] + YBL040C_misf_G5 [endoplasmic reticulum] -> 8 Ubiquitin [cytoplasm] + YBL040C_misf_G6 [cytoplasm]

8047. YBL040C_COPII_common_ERGLA_Sec12p_Sar1p_Sec23p_Sec24p_Erv29p COPII formation
   YBL040C_COP_coated [endoplasmic reticulum] -> YBL040C_COP_coated [cytoplasm]

8048. YBL040C_COPII_common_ERGLA_Ypt1p_Uso1p_bug1p_Bet3p_Bet5p_Trs20p_Trs23p_Trs31p_Trs33p COPII fusion
   H2O [cytoplasm] + GTP [cytoplasm] + YBL040C_COP_coated [cytoplasm] -> H+ [cytoplasm] + phosphate [cytoplasm] + GDP [cytoplasm] + YBL040C [Golgi]

8049. YBL040C mature GLER COPI formation Arf1p Gea1p Gea2p Rer1p Erd2p Cop1p Sec26p Sec27p Sec21p Ret2p Sec28p Ret3p
   2 H2O [cytoplasm] + 2 GTP [cytoplasm] + YBL040C_mature [Golgi] -> 2 H+ [cytoplasm] + 2 phosphate [cytoplasm] + 2 GDP [cytoplasm] + YBL040C_mature_COPI_G1 [cytoplasm]

8050. YBL040C mature GLER COPI uncoating and fission Rer1p Ret2p Cop1p Sec27p Sec21p Bet1p
   YBL040C_mature_COPI_G1 [cytoplasm] -> YBL040C_mature [endoplasmic reticulum]

8051. YBL040C_mature_GLER3_final demand
   YBL040C_mature [endoplasmic reticulum] -> YBL040C_folding [endoplasmic reticulum membrane]

8052. YBL050W_Post_translation_PSTA_sec_BIP_NEFS_complex
   7 H2O [cytoplasm] + 7 ATP [cytoplasm] + YBL050W_translocate_3 [cytoplasm] -> 7 H+ [cytoplasm] + 7 phosphate [cytoplasm] + 7 ADP [cytoplasm] + YBL050W [endoplasmic reticulum]

8053. YBL050W_Survaliancecplx formation of misfoled protein_Yos9p_Hrd1p_Hrd3p
   8 Ubiquitin_for_Transfer [cytoplasm] + YBL050W_misf_G5 [endoplasmic reticulum] -> 8 Ubiquitin [cytoplasm] + YBL050W_misf_G6 [cytoplasm]

8054. YBL050W_COPII_common_ERGLA_Sec12p_Sar1p_Sec23p_Sec24p_Erv29p COPII formation
   YBL050W_COP_coated [endoplasmic reticulum] -> YBL050W_COP_coated [cytoplasm]

8055. YBL050W_COPII_common_ERGLA_Ypt1p_Uso1p_bug1p_Bet3p_Bet5p_Trs20p_Trs23p_Trs31p_Trs33p COPII fusion
   H2O [cytoplasm] + GTP [cytoplasm] + YBL050W_COP_coated [cytoplasm] -> H+ [cytoplasm] + phosphate [cytoplasm] + GDP [cytoplasm] + YBL050W [Golgi]

8056. YBL050W mature CPYI Gga1p Gga2p Arf1p Apl4p Apl2p Apm1p Aps1p Chc1p Clc1p Pep12p Vps45p Vps5p Swa2p
   4 H2O [cytoplasm] + 4 GTP [cytoplasm] + YBL050W_mature [Golgi] -> 4 H+ [cytoplasm] + 4 phosphate [cytoplasm] + 4 GDP [cytoplasm] + YBL050W_mature_CPY_G1 [vacuole]

8057. YBL050W mature CPYII Vps4p Vps27p Apl6p Aps3p Apm3p Apl5p Vam3p
   H2O [cytoplasm] + ATP [cytoplasm] + YBL050W_mature_CPY_G1 [vacuole] -> H+ [cytoplasm] + phosphate [cytoplasm] + ADP [cytoplasm] + YBL050W_folding [vacuole]

8058. sec_Sec13p_Sec31p_Sec16p_Sed4p_Sec5p_Sec17p_complex_formation
   2 YLR208W_folding [cytoplasm] + 2 YDL195W_folding [cytoplasm] + 2 YPL085W_folding [endoplasmic reticulum membrane] + YCR067C_folding [endoplasmic reticulum membrane] + YDR166C_folding [cytoplasm] + YBL050W_folding [vacuole] -> sec_Sec13p_Sec31p_Sec16p_Sed4p_Sec5p_Sec17p_complex [endoplasmic reticulum membrane]

8059. YBR015C Signal peptidase
   H2O [cytoplasm] + YBR015C_translocate_3 [cytoplasm] -> YBR015C [endoplasmic reticulum] + YBR015C_sp [endoplasmic reticulum]

8060. YBR015C_export sp to cytosol
   YBR015C_sp [endoplasmic reticulum] -> YBR015C_sp [cytoplasm]

8061. YBR015C_M9_Survaliancecplx formation of misfoled protein_Yos9p_Hrd1p_Hrd3p
   8 Ubiquitin_for_Transfer [cytoplasm] + YBR015C_M9_misf_G5 [endoplasmic reticulum] -> 8 Ubiquitin [cytoplasm] + YBR015C_M9_misf_G6 [cytoplasm]

8062. YBR015C M9 ERAD sec Dsk2p Rad23p Png1p Uba1p complex
   YBR015C_M9_misf_G6 [cytoplasm] -> 6 N-acetyl-alpha-D-glucosamine 1-phosphate [cytoplasm] + 21 D-mannose [endoplasmic reticulum] + YBR015C_misfolding [cytoplasm]

8063. YBR015C_M8_COPII_common_ERGLA_Sec12p_Sar1p_Sec23p_Sec24p_Erv29p COPII formation
   YBR015C_M8_COP_coated [endoplasmic reticulum] -> YBR015C_M8_COP_coated [cytoplasm]

8064. YBR015C_M8_COPII_common_ERGLA_Ypt1p_Uso1p_bug1p_Bet3p_Bet5p_Trs20p_Trs23p_Trs31p_Trs33p COPII fusion
   H2O [cytoplasm] + GTP [cytoplasm] + YBR015C_M8_COP_coated [cytoplasm] -> H+ [cytoplasm] + phosphate [cytoplasm] + GDP [cytoplasm] + YBR015C_M8 [Golgi]

8065. YBR015C M8 GNG G4 mature transportFromGolgiToOthercompartment
   YBR015C_M8_GNG_G4_mature [Golgi] -> YBR015C_folding [Golgi membrane]

8066. sec_Mnn1p_Mnn2p_Mnn5p_complex_formation
   YER001W_folding [Golgi membrane] + YBR015C_folding [Golgi membrane] + YJL186W_folding [Golgi] -> sec_Mnn1p_Mnn2p_Mnn5p_complex [Golgi membrane]

8067. YBR170C_Post_translation_PSTA_sec_BIP_NEFS_complex
   15 H2O [cytoplasm] + 15 ATP [cytoplasm] + YBR170C_translocate_3 [cytoplasm] -> 15 H+ [cytoplasm] + 15 phosphate [cytoplasm] + 15 ADP [cytoplasm] + YBR170C [endoplasmic reticulum]

8068. YBR170C_Survaliancecplx formation of misfoled protein_Yos9p_Hrd1p_Hrd3p
   8 Ubiquitin_for_Transfer [cytoplasm] + YBR170C_misf_G5 [endoplasmic reticulum] -> 8 Ubiquitin [cytoplasm] + YBR170C_misf_G6 [cytoplasm]

8069. YBR170C_COPII_common_ERGLA_Sec12p_Sar1p_Sec23p_Sec24p_Erv29p COPII formation
   YBR170C_COP_coated [endoplasmic reticulum] -> YBR170C_COP_coated [cytoplasm]

8070. YBR170C_COPII_common_ERGLA_Ypt1p_Uso1p_bug1p_Bet3p_Bet5p_Trs20p_Trs23p_Trs31p_Trs33p COPII fusion
   H2O [cytoplasm] + GTP [cytoplasm] + YBR170C_COP_coated [cytoplasm] -> H+ [cytoplasm] + phosphate [cytoplasm] + GDP [cytoplasm] + YBR170C [Golgi]

8071. YBR170C mature GLER COPI formation Arf1p Gea1p Gea2p Rer1p Erd2p Cop1p Sec26p Sec27p Sec21p Ret2p Sec28p Ret3p
   2 H2O [cytoplasm] + 2 GTP [cytoplasm] + YBR170C_mature [Golgi] -> 2 H+ [cytoplasm] + 2 phosphate [cytoplasm] + 2 GDP [cytoplasm] + YBR170C_mature_COPI_G1 [cytoplasm]

8072. YBR170C mature GLER COPI uncoating and fission Rer1p Ret2p Cop1p Sec27p Sec21p Bet1p
   YBR170C_mature_COPI_G1 [cytoplasm] -> YBR170C_mature [endoplasmic reticulum]

8073. YBR171W Signal peptidase
   H2O [cytoplasm] + YBR171W_translocate_3 [cytoplasm] -> YBR171W [endoplasmic reticulum] + YBR171W_sp [endoplasmic reticulum]

8074. YBR171W_export sp to cytosol
   YBR171W_sp [endoplasmic reticulum] -> YBR171W_sp [cytoplasm]

8075. YBR171W M9 ERADM sec Sbh1p Sss1p Ssh1p Cdc48p Ubx2p Ufd1p Npl4p complex
   8 Ubiquitin_for_Transfer [cytoplasm] + YBR171W_M9_misf_G5 [endoplasmic reticulum] -> 8 Ubiquitin [cytoplasm] + YBR171W_M9_misf_G6 [cytoplasm]

8076. YBR171W M9 ERAD sec Dsk2p Rad23p Png1p Uba1p complex
   YBR171W_M9_misf_G6 [cytoplasm] -> 4 N-acetyl-alpha-D-glucosamine 1-phosphate [cytoplasm] + 14 D-mannose [endoplasmic reticulum] + YBR171W_misfolding [cytoplasm]

8077. YBR171W_M8_COPII_common_ERGLA_Sec12p_Sar1p_Sec23p_Sec24p_Erv29p COPII formation
   YBR171W_M8_COP_coated [endoplasmic reticulum] -> YBR171W_M8_COP_coated [cytoplasm]

8078. YBR171W_M8_COPII_common_ERGLA_Ypt1p_Uso1p_bug1p_Bet3p_Bet5p_Trs20p_Trs23p_Trs31p_Trs33p COPII fusion
   H2O [cytoplasm] + GTP [cytoplasm] + YBR171W_M8_COP_coated [cytoplasm] -> H+ [cytoplasm] + phosphate [cytoplasm] + GDP [cytoplasm] + YBR171W_M8 [Golgi]

8079. YBR171W M8 GNG G4 mature GLER COPI formation Arf1p Gea1p Gea2p Rer1p Erd2p Cop1p Sec26p Sec27p Sec21p Ret2p Sec28p Ret3p
   2 H2O [cytoplasm] + 2 GTP [cytoplasm] + YBR171W_M8_GNG_G4_mature [Golgi] -> 2 H+ [cytoplasm] + 2 phosphate [cytoplasm] + 2 GDP [cytoplasm] + YBR171W_M8_GNG_G4_mature_COPI_G1 [cytoplasm]

8080. YBR171W M8 GNG G4 mature GLER COPI uncoating and fission Rer1p Ret2p Cop1p Sec27p Sec21p Bet1p
   YBR171W_M8_GNG_G4_mature_COPI_G1 [cytoplasm] -> YBR171W_mature [endoplasmic reticulum]

8081. YBR171W_M8_GNG_G4_mature_GLER3_final demand
   YBR171W_mature [endoplasmic reticulum] -> YBR171W_folding [endoplasmic reticulum membrane]

8082. sec_SEC61SEC63C_complex_formation
   YER087C_B_folding [endoplasmic reticulum membrane] + YLR378C_folding [endoplasmic reticulum membrane] + YDR086C_folding [endoplasmic reticulum membrane] + YBR171W_folding [endoplasmic reticulum membrane] + YOR254C_folding [endoplasmic reticulum membrane] + YLR292C_folding [cytoplasm] + YPL094C_folding [endoplasmic reticulum membrane] -> sec_SEC61SEC63C_complex [endoplasmic reticulum membrane]

8083. YBR201W Signal peptidase
   H2O [cytoplasm] + YBR201W_translocate_3 [cytoplasm] -> YBR201W [endoplasmic reticulum] + YBR201W_sp [endoplasmic reticulum]

8084. YBR201W_export sp to cytosol
   YBR201W_sp [endoplasmic reticulum] -> YBR201W_sp [cytoplasm]

8085. YBR201W_ERADM_sec_Sbh1p_Sss1p_Ssh1p_Cdc48p_Ubx2p_Ufd1p_Npl4p_complex
   8 Ubiquitin_for_Transfer [cytoplasm] + YBR201W_misf_G5 [endoplasmic reticulum] -> 8 Ubiquitin [cytoplasm] + YBR201W_misf_G6 [cytoplasm]

8086. YBR201W_COPII_common_ERGLA_Sec12p_Sar1p_Sec23p_Sec24p_Erv29p COPII formation
   YBR201W_COP_coated [endoplasmic reticulum] -> YBR201W_COP_coated [cytoplasm]

8087. YBR201W_COPII_common_ERGLA_Ypt1p_Uso1p_bug1p_Bet3p_Bet5p_Trs20p_Trs23p_Trs31p_Trs33p COPII fusion
   H2O [cytoplasm] + GTP [cytoplasm] + YBR201W_COP_coated [cytoplasm] -> H+ [cytoplasm] + phosphate [cytoplasm] + GDP [cytoplasm] + YBR201W [Golgi]

8088. YBR201W mature GLER COPI formation Arf1p Gea1p Gea2p Rer1p Erd2p Cop1p Sec26p Sec27p Sec21p Ret2p Sec28p Ret3p
   2 H2O [cytoplasm] + 2 GTP [cytoplasm] + YBR201W_mature [Golgi] -> 2 H+ [cytoplasm] + 2 phosphate [cytoplasm] + 2 GDP [cytoplasm] + YBR201W_mature_COPI_G1 [cytoplasm]

8089. YBR201W mature GLER COPI uncoating and fission Rer1p Ret2p Cop1p Sec27p Sec21p Bet1p
   YBR201W_mature_COPI_G1 [cytoplasm] -> YBR201W_mature [endoplasmic reticulum]

8090. YBR201W_mature_GLER3_final demand
   YBR201W_mature [endoplasmic reticulum] -> YBR201W_folding [endoplasmic reticulum membrane]

8091. YBR254C_Post_translation_PSTA_sec_BIP_NEFS_complex
   4 H2O [cytoplasm] + 4 ATP [cytoplasm] + YBR254C_translocate_3 [cytoplasm] -> 4 H+ [cytoplasm] + 4 phosphate [cytoplasm] + 4 ADP [cytoplasm] + YBR254C [endoplasmic reticulum]

8092. YBR254C_Survaliancecplx formation of misfoled protein_Yos9p_Hrd1p_Hrd3p
   8 Ubiquitin_for_Transfer [cytoplasm] + YBR254C_misf_G5 [endoplasmic reticulum] -> 8 Ubiquitin [cytoplasm] + YBR254C_misf_G6 [cytoplasm]

8093. YBR254C_COPII_common_ERGLA_Sec12p_Sar1p_Sec23p_Sec24p_Erv29p COPII formation
   YBR254C_COP_coated [endoplasmic reticulum] -> YBR254C_COP_coated [cytoplasm]

8094. YBR254C_COPII_common_ERGLA_Ypt1p_Uso1p_bug1p_Bet3p_Bet5p_Trs20p_Trs23p_Trs31p_Trs33p COPII fusion
   H2O [cytoplasm] + GTP [cytoplasm] + YBR254C_COP_coated [cytoplasm] -> H+ [cytoplasm] + phosphate [cytoplasm] + GDP [cytoplasm] + YBR254C [Golgi]

8095. YBR283C_Post_translation_PSTA_sec_BIP_NEFS_complex
   12 H2O [cytoplasm] + 12 ATP [cytoplasm] + YBR283C_translocate_3 [cytoplasm] -> 12 H+ [cytoplasm] + 12 phosphate [cytoplasm] + 12 ADP [cytoplasm] + YBR283C [endoplasmic reticulum]

8096. YBR283C_ERADM_sec_Sbh1p_Sss1p_Ssh1p_Cdc48p_Ubx2p_Ufd1p_Npl4p_complex
   8 Ubiquitin_for_Transfer [cytoplasm] + YBR283C_misf_G5 [endoplasmic reticulum] -> 8 Ubiquitin [cytoplasm] + YBR283C_misf_G6 [cytoplasm]

8097. YBR283C_COPII_common_ERGLA_Sec12p_Sar1p_Sec23p_Sec24p_Erv29p COPII formation
   YBR283C_COP_coated [endoplasmic reticulum] -> YBR283C_COP_coated [cytoplasm]

8098. YBR283C_COPII_common_ERGLA_Ypt1p_Uso1p_bug1p_Bet3p_Bet5p_Trs20p_Trs23p_Trs31p_Trs33p COPII fusion
   H2O [cytoplasm] + GTP [cytoplasm] + YBR283C_COP_coated [cytoplasm] -> H+ [cytoplasm] + phosphate [cytoplasm] + GDP [cytoplasm] + YBR283C [Golgi]

8099. YBR283C mature GLER COPI formation Arf1p Gea1p Gea2p Rer1p Erd2p Cop1p Sec26p Sec27p Sec21p Ret2p Sec28p Ret3p
   2 H2O [cytoplasm] + 2 GTP [cytoplasm] + YBR283C_mature [Golgi] -> 2 H+ [cytoplasm] + 2 phosphate [cytoplasm] + 2 GDP [cytoplasm] + YBR283C_mature_COPI_G1 [cytoplasm]

8100. YBR283C mature GLER COPI uncoating and fission Rer1p Ret2p Cop1p Sec27p Sec21p Bet1p
   YBR283C_mature_COPI_G1 [cytoplasm] -> YBR283C_mature [endoplasmic reticulum]

8101. YBR283C_mature_GLER3_final demand
   YBR283C_mature [endoplasmic reticulum] -> YBR283C_folding [endoplasmic reticulum membrane]

8102. sec_Sbh1p_Sss1p_Ssh1p_Cdc48p_Ubx2p_Ufd1p_Npl4p_complex_formation
   YER087C_B_folding [endoplasmic reticulum membrane] + YDR086C_folding [endoplasmic reticulum membrane] + YBR283C_folding [endoplasmic reticulum membrane] + 6 YDL126C_folding [endoplasmic reticulum] + YGR048W_folding [endoplasmic reticulum membrane] + YBR170C_folding [endoplasmic reticulum] + YML013W_folding [endoplasmic reticulum membrane] -> sec_Sbh1p_Sss1p_Ssh1p_Cdc48p_Ubx2p_Ufd1p_Npl4p_complex [endoplasmic reticulum membrane]

8103. YCL001W_Post_translation_PSTA_sec_BIP_NEFS_complex
   5 H2O [cytoplasm] + 5 ATP [cytoplasm] + YCL001W_translocate_3 [cytoplasm] -> 5 H+ [cytoplasm] + 5 phosphate [cytoplasm] + 5 ADP [cytoplasm] + YCL001W [endoplasmic reticulum]

8104. YCL001W_Survaliancecplx formation of misfoled protein_Yos9p_Hrd1p_Hrd3p
   8 Ubiquitin_for_Transfer [cytoplasm] + YCL001W_misf_G5 [endoplasmic reticulum] -> 8 Ubiquitin [cytoplasm] + YCL001W_misf_G6 [cytoplasm]

8105. YCL001W_COPII_common_ERGLA_Sec12p_Sar1p_Sec23p_Sec24p_Erv29p COPII formation
   YCL001W_COP_coated [endoplasmic reticulum] -> YCL001W_COP_coated [cytoplasm]

8106. YCL001W_COPII_common_ERGLA_Ypt1p_Uso1p_bug1p_Bet3p_Bet5p_Trs20p_Trs23p_Trs31p_Trs33p COPII fusion
   H2O [cytoplasm] + GTP [cytoplasm] + YCL001W_COP_coated [cytoplasm] -> H+ [cytoplasm] + phosphate [cytoplasm] + GDP [cytoplasm] + YCL001W [Golgi]

8107. YCL001W mature transportFromGolgiToOthercompartment
   YCL001W_mature [Golgi] -> YCL001W_folding [Golgi membrane]

8108. sec_Rer1p_Ret2p_Cop1p_Sec27p_Sec21p_Bet1p_complex_formation
   YIL004C_folding [endoplasmic reticulum membrane] + YDL145C_folding [Golgi membrane] + YGL137W_folding [Golgi] + 4 YFR051C_folding [Golgi] + YCL001W_folding [Golgi membrane] + YNL287W_folding [Golgi membrane] -> sec_Rer1p_Ret2p_Cop1p_Sec27p_Sec21p_Bet1p_complex [Golgi membrane]

8109. YCR017C Signal peptidase
   H2O [cytoplasm] + YCR017C_translocate_3 [cytoplasm] -> YCR017C [endoplasmic reticulum] + YCR017C_sp [endoplasmic reticulum]

8110. YCR017C_export sp to cytosol
   YCR017C_sp [endoplasmic reticulum] -> YCR017C_sp [cytoplasm]

8111. YCR017C_GPI_removes the acyl chain from the inositol_Bst1p
   YCR017C_GPI_G1 [endoplasmic reticulum] -> palmitate [endoplasmic reticulum membrane] + YCR017C_GPI_G2 [endoplasmic reticulum]

8112. YCR017C GPI G6 M9 ERADM sec Sbh1p Sss1p Ssh1p Cdc48p Ubx2p Ufd1p Npl4p complex
   8 Ubiquitin_for_Transfer [cytoplasm] + YCR017C_GPI_G6_M9_misf_G5 [endoplasmic reticulum] -> 8 Ubiquitin [cytoplasm] + YCR017C_GPI_G6_M9_misf_G6 [cytoplasm]

8113. YCR017C GPI G6 M9 ERAD sec Dsk2p Rad23p Png1p Uba1p complex
   YCR017C_GPI_G6_M9_misf_G6 [cytoplasm] -> 10 N-acetyl-alpha-D-glucosamine 1-phosphate [cytoplasm] + 35 D-mannose [endoplasmic reticulum] + YCR017C_misfolding [cytoplasm]

8114. YCR017C_GPI_G6_M8_COPII_GPI_ERGLB_Sec13p_Sec31p_Sec16p_Sed4p_Sec5p_Sec17p COPII formation
   YCR017C_GPI_G6_M8_GPI_G1_COP [endoplasmic reticulum] -> YCR017C_GPI_G6_M8_GPI_G2_COP [cytoplasm]

8115. YCR017C_GPI_G6_M8_COPII_GPI_ERGLB_Ypt1p_Uso1p_bug1p_Bet3p_Bet5p_Trs20p_Trs23p_Trs31p_Trs33p COPII fusion
   H2O [cytoplasm] + GTP [cytoplasm] + YCR017C_GPI_G6_M8_GPI_G2_COP [cytoplasm] -> H+ [cytoplasm] + phosphate [cytoplasm] + GDP [cytoplasm] + YCR017C_GPI_G6_M8 [Golgi]